FNEF8-bin_25_2_model_KBase_model (celawson87/reverseEcology): Carotenoid biosynthesis
Organism: an organism or community that the file does not name
3 reactions and 1 gene.
The model file names no subsystems; reactions are grouped by the subsystem or pathway that their identifiers have in BiGG, VMH, KEGG or MetaCyc, so a group may be only a fragment of its pathway.

- 2 Geranylgeranyl diphosphate -> PPi + H+ + Prephytoene diphosphate in the cytosol_0. Geranylgeranyl diphosphate geranylgeranyl diphosphate geranylgeranyltransferase (EC 2.5.1.32, 2.5.1.99), encoded by FNEF8-bin_25_2.CDS.6446.
- Prephytoene diphosphate -> PPi + H+ + 15-cis-Phytoene in the cytosol_0. prephytoene diphosphate geranylgeranyl diphosphate geranylgeranyltransferase (EC 2.5.1.32), encoded by FNEF8-bin_25_2.CDS.6446.
- Prephytoene diphosphate -> PPi + H+ + Phytoene in the cytosol_0. prephytoene diphosphate geranylgeranyl diphosphate geranylgeranyltransferase (EC 2.5.1.32), encoded by FNEF8-bin_25_2.CDS.6446.